Glycolysis / Gluconeogenesis in Bacillus anthracis
Subsystem of No description (dengxiao01/model_contorl), a genome-scale metabolic model of Bacillus anthracis. It holds 5 reactions and 7 genes.
The model file names no subsystems; reactions are grouped by the subsystem or pathway that their identifiers have in BiGG, VMH, KEGG or MetaCyc, so a group may be only a fragment of its pathway.

1. mnxr101040, EC 1.1.1.27, 1.1.1.28
   NADH + H(+) + pyruvate <-> (S)-lactate + NAD(+)  (generic compartment 1)
   Genes: ldh1;ldh-1;BA_1923;GBAA_1923;BAS1784 or ldh2;ldh-2;BA_5125;GBAA_5125;BAS4762 or ldh3;ldh-3;BA_5240;GBAA_5240;BAS4869
   Rhea 23444, 23445; KEGG R00703; MetaNetX MNXR101040

2. mnxr145952, EC 2.7.1.11
   beta-D-fructose 1,6-bisphosphate + H(+) + ADP <-> beta-D-fructose 6-phosphate + ATP  (generic compartment 1)
   Genes: pfkA;BA_4844;GBAA_4844;BAS4493
   Rhea 16109, 16110; KEGG R00756, R04779; MetaNetX MNXR145952

3. mnxr146574, EC 5.3.1.1
   D-glyceraldehyde 3-phosphate <-> dihydroxyacetone phosphate  (generic compartment 1)
   Genes: tpiA;tpi;BA_5366;GBAA_5366;BAS4987
   Rhea 18585, 18586; KEGG R01015; MetaNetX MNXR146574

4. mnxr191159, EC 2.7.2.10, 2.7.2.3
   (2R)-3-phospho-glyceroyl phosphate + ADP <-> ATP + (2R)-3-phosphoglycerate  (generic compartment 1)
   Genes: pgk;BA_5367;GBAA_5367;BAS4988
   Rhea 14801, 14802; KEGG R01512; MetaNetX MNXR191159

5. mnxr97932, EC 4.2.1.11
   (2R)-2-phosphoglycerate <-> phosphoenolpyruvate + H2O  (generic compartment 1)
   Genes: eno;BA_5364;GBAA_5364;BAS4985
   Rhea 10164, 10165; KEGG R00658; MetaNetX MNXR97932